One subsystem of AGORA2 Salmonella enterica subsp enterica serovar Typhimurium str UK 1, a genome-scale metabolic model of Salmonella enterica subsp enterica serovar Typhimurium str UK 1, version 2.01: 16 reactions and 28 genes.

- 5-hydroxy-L-tryptophan + proton -> Carbon dioxide + Serotonin in the cytosol. 5-Hydroxy-L-Tryptophan Decarboxy-Lyase (EC 4.1.1.28), encoded by STMUK_RS20755 or WP_001005548.1. MetaNetX MNXR95078.
- 5-hydroxykynurenine + proton -> 5-Hydroxykynurenamine + Carbon dioxide in the cytosol. 5-Hydroxykynurenamine Decarboxy-Lyase (EC 4.1.1.28), encoded by WP_001005548.1 or STMUK_RS20755. MetaNetX MNXR279.
- 2 Acetyl-CoA <-> Acetoacetyl-CoA + Coenzyme A in the cytosol. Acetyl Coenzyme A C-Acetyltransferase (EC 2.3.1.9), encoded by (STMUK_RS12265 or STMUK_RS20060 or WP_000438778.1 or WP_001248125.1) or (STMUK_RS12265 or STMUK_RS15245 or WP_000665977.1 or STMUK_RS20060). Rhea 21039; KEGG R00238; MetaNetX MNXR95194.
- chorismate + L-glutamine -> anthranilate + L-glutamate + proton + Pyruvate in the cytosol. anthranilate synthase (EC 4.1.3.27), encoded by 990282.4.1768_1.peg or 990282.4.1769_2_5.peg. MetaNetX MNXR32743.
- anthranilate + 5-Phospho-alpha-D-ribose 1-diphosphate -> Diphosphate + N-(5-Phospho-D-ribosyl)anthranilate in the cytosol. anthranilate phosphoribosyltransferase (EC 2.4.2.18), encoded by 990282.4.1769_2_5.peg. MetaNetX MNXR68365.
- N-(5-Phospho-D-ribosyl)anthranilate <-> 1-(2-Carboxyphenylamino)-1-deoxy-D-ribulose 5-phosphate in the cytosol. phosphoribosylanthranilate isomerase (EC 5.3.1.24), encoded by 990282.4.1770_9_6.peg. MetaNetX MNXR4422.
- 1-(2-Carboxyphenylamino)-1-deoxy-D-ribulose 5-phosphate + proton -> C-(3-Indolyl)-glycerol 3-phosphate + Carbon dioxide + Water in the cytosol. indole-3-glycerol-phosphate synthase (EC 4.1.1.48), encoded by 990282.4.1770_9_6.peg. MetaNetX MNXR3091.
- C-(3-Indolyl)-glycerol 3-phosphate + L-serine -> Glyceraldehyde 3-phosphate + Water + L-tryptophan in the cytosol. tryptophan synthase (indoleglycerol phosphate) (EC 4.2.1.20), encoded by 990282.4.1771_11.peg or 990282.4.1772_10.peg. MetaNetX MNXR7565.
- C-(3-Indolyl)-glycerol 3-phosphate <-> Glyceraldehyde 3-phosphate + Indole in the cytosol. (1S,2R)-1-C-(indol-3-yl)glycerol 3-phosphate (EC 4.2.1.20), encoded by (STMUK_RS08635 and STMUK_RS08640) or STMUK_RS01905. MetaNetX MNXR9546.
- Indole + L-serine -> Water + L-tryptophan in the cytosol. tryptophan synthase (indole) (EC 4.2.1.122, 4.2.1.20), encoded by (STMUK_RS08640 and STMUK_RS08635) or STMUK_RS01905.
- proton + L-tryptophan -> Carbon dioxide + Tryptamine in the cytosol. L-Tryptophan Decarboxy-Lyase (EC 4.1.1.28), encoded by WP_001005548.1 or STMUK_RS20755. Rhea 30342; KEGG R00685; MetaNetX MNXR101250.
- chorismate + Ammonium -> anthranilate + Water + proton + Pyruvate in the cytosol. anthranilate synthase 2 (EC 4.1.3.27), encoded by (STMUK_RS08625 and STMUK_RS08620) or (WP_000052224.1 or STMUK_RS01885). MetaNetX MNXR81688.
- 5-(beta-Formylethyl)-4,6-dihydroxypicolinate + Water + Nicotinamide adenine dinucleotide phosphate <-> 5-(beta-Carboxyethyl)-4,6-dihydroxypicolinate + 2 proton + Nicotinamide adenine dinucleotide phosphate - reduced in the cytosol. 5-(2-Formylethyl)-4,6-dihydroxypicolinate: NADP+ Oxidoreductase, encoded by STMUK_RS17850 or WP_000799940.1 or WP_001289141.1.
- 5-(beta-Formylethyl)-4,6-dihydroxypicolinate + Water + Nicotinamide adenine dinucleotide <-> 5-(beta-Carboxyethyl)-4,6-dihydroxypicolinate + 2 proton + Nicotinamide adenine dinucleotide - reduced in the cytosol. 5-(2-Formylethyl)-4,6-dihydroxypicolinate: NAD+ Oxidoreductase, encoded by WP_001289141.1 or STMUK_RS17850 or WP_000799940.1.
- 2 3-hydroxyanthranilate + 4 O2 -> Cinnavalininate + 2 Hydrogen peroxide + 4 proton + 2 superoxide in the cytosol. Catalase (EC 1.11.1.6), encoded by WP_000488349.1 or WP_000019119.1 or STMUK_RS20695 or STMUK_RS06555. KEGG R02670.
- cis,cis-2-amino-3-(3-oxoprop-1-enyl)but-2-enedioate + proton -> 2-aminomuconate 6-semialdehyde(1-) + Carbon dioxide in the cytosol. Picolinic Acid Decarboxylase (EC 4.1.1.45), encoded by WP_001265689.1. Rhea 16560; KEGG R04323; MetaNetX MNXR102410.

Genes: STMUK_RS20755, WP_001005548.1, STMUK_RS12265, STMUK_RS20060, WP_000438778.1, WP_001248125.1, STMUK_RS15245, WP_000665977.1, 990282.4.1769_2_5.peg, 990282.4.1768_1.peg, STMUK_RS08625, STMUK_RS08620, WP_000052224.1, STMUK_RS01885, STMUK_RS17850, WP_000799940.1, WP_001289141.1, WP_000488349.1, WP_000019119.1, STMUK_RS20695, STMUK_RS06555, 990282.4.1770_9_6.peg, WP_001265689.1, 990282.4.1771_11.peg, 990282.4.1772_10.peg, STMUK_RS08640, STMUK_RS08635, STMUK_RS01905

Subsystem: Tryptophan metabolism